A KEGG organism pathway
Organism: Helcococcus kunzii (Prokaryotes > Bacteria > other Bacillota > Helcococcus)
The steps and any description are KEGG's general ones. This genome's genes are matched to them by orthology.
Only part of this genome's gene assignments is listed here.

## Reaction sequence 1 (genes listed for only part of it)
Step 1: D-Fructose 6-phosphate => D-Glucosamine 6-phosphate. Reaction R00768.
Step 2: D-Glucosamine 6-phosphate => alpha-D-Glucosamine 1-phosphate. Reaction R02060.
Step 3: alpha-D-Glucosamine 1-phosphate => N-Acetyl-alpha-D-glucosamine 1-phosphate. Acetyl-CoA + alpha-D-Glucosamine 1-phosphate <=> CoA + N-Acetyl-alpha-D-glucosamine 1-phosphate (R05332, EC 2.3.1.157). Catalysed by bifunctional UDP-N-acetylglucosamine pyrophosphorylase / glucosamine-1-phosphate N-acetyltransferase: glmU (HIF96_02610).
Step 4: N-Acetyl-alpha-D-glucosamine 1-phosphate => UDP-N-acetyl-alpha-D-glucosamine. UTP + N-Acetyl-alpha-D-glucosamine 1-phosphate <=> Diphosphate + UDP-N-acetyl-alpha-D-glucosamine (R00416, EC 2.7.7.23). Catalysed by bifunctional UDP-N-acetylglucosamine pyrophosphorylase / glucosamine-1-phosphate N-acetyltransferase: glmU.
Step 5: UDP-N-acetyl-alpha-D-glucosamine => UDP-N-acetyl-3-(1-carboxyvinyl)-D-glucosamine. Phosphoenolpyruvate + UDP-N-acetyl-alpha-D-glucosamine <=> UDP-N-acetyl-3-(1-carboxyvinyl)-D-glucosamine + Orthophosphate (R00660, EC 2.5.1.7). Catalysed by UDP-N-acetylglucosamine 1-carboxyvinyltransferase: murA (HIF96_06540).
Step 6: UDP-N-acetyl-3-(1-carboxyvinyl)-D-glucosamine => UDP-N-acetylmuramate. UDP-N-acetylmuramate + NAD+ <=> UDP-N-acetyl-3-(1-carboxyvinyl)-D-glucosamine + NADH + H+ (R03191, EC 1.3.1.98). Catalysed by UDP-N-acetylmuramate dehydrogenase: murB (HIF96_00680). Alternatively: UDP-N-acetylmuramate + NADP+ <=> UDP-N-acetyl-3-(1-carboxyvinyl)-D-glucosamine + NADPH + H+ (R03192, EC 1.3.1.98). Catalysed by UDP-N-acetylmuramate dehydrogenase: murB.

## Further reactions
* D-Fructose 6-phosphate <=> D-Mannose 6-phosphate. D-Mannose 6-phosphate <=> D-Fructose 6-phosphate (R00772, EC 5.3.1.8). Catalysed by mannose-6-phosphate isomerase: manA (HIF96_07380).
* alpha-D-Galactose 1-phosphate => UDP-alpha-D-galactose. UDP-glucose + alpha-D-Galactose 1-phosphate <=> D-Glucose 1-phosphate + UDP-alpha-D-galactose (R00955, EC 2.7.7.12). Catalysed by UDPglucose--hexose-1-phosphate uridylyltransferase: galT (HIF96_05765).
* UDP-glucose <=> UDP-alpha-D-galactose (R00291, EC 5.1.3.2). Catalysed by UDP-glucose 4-epimerase: galE (HIF96_01220).

This pathway is Biosynthesis of nucleotide sugars - Helcococcus kunzii.
KEGG pathway hku01250
Class: Pathway map

## Modules complete in this genome
* UDP-Gal biosynthesis, Gal => UDP-Gal (M00554)
